NAD Metabolism in Bacteroides thetaiotaomicron VPI-5482
Subsystem of Model Exported from COBRA Toolbox (danielriosgarza/hungerGamesModel), a genome-scale metabolic model of Bacteroides thetaiotaomicron VPI-5482. It holds 9 reactions and 9 genes.

- NAD+ + ATP(4-) => H+ + NADP+ + ADP in the cytoplasm. NAD kinase (EC 2.7.1.23), encoded by BT_3917.
- NAD+ + dTTP => H+ + NADP+ + dTDP in the cytoplasm. NAD kinase (dTTP) (EC 2.7.1.23), encoded by BT_3917.
- 2 H+ + 5-Phospho-alpha-D-ribose 1-diphosphate + Quinolinate => CO2 + Diphosphate + Nicotinate D-ribonucleotide in the cytoplasm. nicotinate-nucleotide diphosphorylase (carboxylating) (EC 2.4.2.19), encoded by BT_1560.
- H+ + ATP(4-) + Nicotinate D-ribonucleotide <=> Diphosphate + Deamino-NAD+ in the cytoplasm. nicotinate-nucleotide adenylyltransferase (EC 2.7.7.18), encoded by BT_2011.
- H2O + ATP(4-) + L-Glutamine + Deamino-NAD+ => H+ + L-Glutamate + NAD+ + AMP + Diphosphate in the cytoplasm. NAD synthase (glutamine-hydrolysing) (EC 6.3.5.1), encoded by BT_0205.
- H2O + Nicotinate D-ribonucleotide => phosphate + Nicotinate D-ribonucleoside in the cytoplasm. Nicotinate D-ribonucleotide phosphohydrolase (EC 3.1.3.5), encoded by BT_1236 or (BT_2440 and BT_2441).
- H+ + Nicotinate + alpha-D-Ribose 1-phosphate <=> phosphate + Nicotinate D-ribonucleoside in the cytoplasm. nucleotide phosphatase (EC 2.4.2.1), encoded by BT_1881 or BT_4554.
- H2O + NMN => phosphate + N-Ribosylnicotinamide in the cytoplasm. Nicotinamide ribonucleotide phosphohydrolase (EC 3.1.3.5), encoded by BT_1236 or (BT_2440 and BT_2441).
- phosphate + N-Ribosylnicotinamide <=> H+ + alpha-D-Ribose 1-phosphate + Nicotinamide in the cytoplasm. purine-nucleoside phosphorylase (EC 3.4.2.1), encoded by BT_1881 or BT_4554.

Genes: BT_3917, BT_0205, BT_2011, BT_1560, BT_1881, BT_4554, BT_1236, BT_2440, BT_2441